One subsystem of MegaModel for ASV00899;seqs=17749;samples=236 from 1 members (ModelSEED/MicrobiomeNotebooks), a genome-scale metabolic model of an organism or community that the file does not name: 4 reactions and 4 genes.
The model file names no subsystems; reactions are grouped by the subsystem or pathway that their identifiers have in BiGG, VMH, KEGG or MetaCyc, so a group may be only a fragment of its pathway.

reaction | equation | compartment | EC | gene rule | PMID
2 dehydropantoate formaldehyde lyase 3 methyl 2 oxobutanoate forming | 2-Dehydropantoate <=> 3-methyl-2-oxobutanoate + formaldehyde | cytosol | - | g.209880.CDS.669 | -
2 dehydropantoate 2 reductase | 2-Dehydropantoate + H+ + NADPH <=> (R)-Pantoate + NADP+ | cytosol | 1.1.1.169 | g.209880.CDS.1052 or g.209880.CDS.1052 | -
Phosphopantetheine Adenylyltransferase (Ec 2.7.7.3) | ATP + H+ + Pantetheine 4-phosphate => Dephospho-CoA + Diphosphate | cytosol | - | g.209880.CDS.662 | -
(R)-4-Phosphopantothenate:L-Cysteine Ligase Ec:6.3.2.5 | D-4-Phosphopantothenate + CTP + L-cysteine => N-((R)-4-Phosphopantothenoyl)-L-cysteine + CMP + H+ + Diphosphate | cytosol | 6.3.2.5 | g.209880.CDS.1181 | -

Subsystem: COA SYNTHESIS